One subsystem of Path2Models BMID000000142822, a genome-scale metabolic model of Chlamydia trachomatis serovar A (strain A2497): 1 reaction and 4 genes.
The model assigns no subsystems; reactions are grouped by the KEGG pathway of their KEGG reaction, so a group may be only a fragment of its pathway. Arrows are two-way because the pipeline did not curate directions.

1. Acetyl-CoA:carbon-dioxide ligase (ADP-forming), EC 6.4.1.2
   H(+) + malonyl-CoA(5-) + ADP + phosphate <=> acetyl-CoA(4-) + ATP + bicarbonate  (intracellular)
   Genes: CTO_0130 or CTO_0131 or CTO_0287 or CTO_0315

Genes: CTO_0130, CTO_0131, CTO_0287, CTO_0315

Subsystem: Aflatoxin biosynthesis